Reactions with no subsystem in Komagataella phaffii GS115 (part 91 of 128)
Subsystem of modelPP_Humantransferin (edkerk/pcSecYeastSpecies), a genome-scale metabolic model of Komagataella phaffii GS115. It holds 18083 reactions and 849 genes.

15439. r_PAS_chr1-4_0608_peptide_translation
   1934 H2O + 967 ATP + 967 GTP + 16 L-Tyrosyl-tRNA(Tyr) + 35 L-Alanyl-tRNA(Ala) + 16 L-Arginyl-tRNA(Arg) + 13 L-Asparaginyl-tRNA(Asn) + 2 L-Cysteinyl-tRNA(Cys) + 16 L-Glutaminyl-tRNA(Gln) + 32 Glycyl-tRNA(Gly) + 8 L-Histidyl-tRNA(His) + 27 L-Isoleucyl-tRNA(Ile) + 49 L-Leucyl-tRNA(Leu) + 37 L-Lysine-tRNA (Lys) + 10 L-Methionyl-tRNA (Met) + 34 L-Phenylalanyl-tRNA(Phe) + 36 L-Prolyl-tRNA(Pro) + 35 L-Seryl-tRNA(Ser) + 22 L-Threonyl-tRNA(Thr) + 6 L-Tryptophanyl-tRNA(Trp) + 24 L-Valyl-tRNA(Val) + 27 L-Aspartyl-tRNA(Asp) + 38 L-Glutamyl-tRNA(Glu) → 1934 H+ + 1934 Phosphate + 967 ADP + 967 GDP + 16 tRNA(Tyr) + 35 tRNA(Ala) + 16 tRNA(Arg) + 13 tRNA(Asn) + 2 tRNA(Cys) + 16 tRNA(Gln) + 32 tRNA(Gly) + 8 tRNA(His) + 27 tRNA(Ile) + 49 tRNA(Leu) + 37 tRNA(Lys) + 10 tRNA(Met) + 34 tRNA(Phe) + 36 tRNA(Pro) + 35 tRNA(Ser) + 22 tRNA(Thr) + 6 tRNA(Trp) + 24 tRNA(Val) + 27 tRNA(Asp) + 38 tRNA (Glu) + PAS_chr1-4_0608_peptide  (cytoplasm)

15440. r_PAS_chr1-4_0615_peptide_translation
   1270 H2O + 635 ATP + 635 GTP + 12 L-Tyrosyl-tRNA(Tyr) + 37 L-Alanyl-tRNA(Ala) + 8 L-Arginyl-tRNA(Arg) + 7 L-Asparaginyl-tRNA(Asn) + 4 L-Cysteinyl-tRNA(Cys) + 9 L-Glutaminyl-tRNA(Gln) + 38 Glycyl-tRNA(Gly) + 2 L-Histidyl-tRNA(His) + 23 L-Isoleucyl-tRNA(Ile) + 35 L-Leucyl-tRNA(Leu) + 17 L-Lysine-tRNA (Lys) + 4 L-Methionyl-tRNA (Met) + 20 L-Phenylalanyl-tRNA(Phe) + 17 L-Prolyl-tRNA(Pro) + 27 L-Seryl-tRNA(Ser) + 23 L-Threonyl-tRNA(Thr) + 16 L-Valyl-tRNA(Val) + 6 L-Aspartyl-tRNA(Asp) + 12 L-Glutamyl-tRNA(Glu) → 1270 H+ + 1270 Phosphate + 635 ADP + 635 GDP + 12 tRNA(Tyr) + 37 tRNA(Ala) + 8 tRNA(Arg) + 7 tRNA(Asn) + 4 tRNA(Cys) + 9 tRNA(Gln) + 38 tRNA(Gly) + 2 tRNA(His) + 23 tRNA(Ile) + 35 tRNA(Leu) + 17 tRNA(Lys) + 4 tRNA(Met) + 20 tRNA(Phe) + 17 tRNA(Pro) + 27 tRNA(Ser) + 23 tRNA(Thr) + 16 tRNA(Val) + 6 tRNA(Asp) + 12 tRNA (Glu) + PAS_chr1-4_0615_peptide  (cytoplasm)

15441. r_PAS_chr1-4_0617_peptide_translation
   2434 H2O + 1217 ATP + 1217 GTP + 36 L-Tyrosyl-tRNA(Tyr) + 26 L-Alanyl-tRNA(Ala) + 29 L-Arginyl-tRNA(Arg) + 34 L-Asparaginyl-tRNA(Asn) + 6 L-Cysteinyl-tRNA(Cys) + 26 L-Glutaminyl-tRNA(Gln) + 47 Glycyl-tRNA(Gly) + 11 L-Histidyl-tRNA(His) + 29 L-Isoleucyl-tRNA(Ile) + 66 L-Leucyl-tRNA(Leu) + 35 L-Lysine-tRNA (Lys) + 7 L-Methionyl-tRNA (Met) + 33 L-Phenylalanyl-tRNA(Phe) + 20 L-Prolyl-tRNA(Pro) + 60 L-Seryl-tRNA(Ser) + 32 L-Threonyl-tRNA(Thr) + 8 L-Tryptophanyl-tRNA(Trp) + 42 L-Valyl-tRNA(Val) + 36 L-Aspartyl-tRNA(Asp) + 25 L-Glutamyl-tRNA(Glu) → 2434 H+ + 2434 Phosphate + 1217 ADP + 1217 GDP + 36 tRNA(Tyr) + 26 tRNA(Ala) + 29 tRNA(Arg) + 34 tRNA(Asn) + 6 tRNA(Cys) + 26 tRNA(Gln) + 47 tRNA(Gly) + 11 tRNA(His) + 29 tRNA(Ile) + 66 tRNA(Leu) + 35 tRNA(Lys) + 7 tRNA(Met) + 33 tRNA(Phe) + 20 tRNA(Pro) + 60 tRNA(Ser) + 32 tRNA(Thr) + 8 tRNA(Trp) + 42 tRNA(Val) + 36 tRNA(Asp) + 25 tRNA (Glu) + PAS_chr1-4_0617_peptide  (cytoplasm)

15442. r_PAS_chr1-4_0619_peptide_translation
   6074 H2O + 3037 ATP + 3037 GTP + 50 L-Tyrosyl-tRNA(Tyr) + 92 L-Alanyl-tRNA(Ala) + 59 L-Arginyl-tRNA(Arg) + 73 L-Asparaginyl-tRNA(Asn) + 19 L-Cysteinyl-tRNA(Cys) + 54 L-Glutaminyl-tRNA(Gln) + 90 Glycyl-tRNA(Gly) + 23 L-Histidyl-tRNA(His) + 126 L-Isoleucyl-tRNA(Ile) + 174 L-Leucyl-tRNA(Leu) + 89 L-Lysine-tRNA (Lys) + 32 L-Methionyl-tRNA (Met) + 81 L-Phenylalanyl-tRNA(Phe) + 50 L-Prolyl-tRNA(Pro) + 146 L-Seryl-tRNA(Ser) + 95 L-Threonyl-tRNA(Thr) + 22 L-Tryptophanyl-tRNA(Trp) + 108 L-Valyl-tRNA(Val) + 60 L-Aspartyl-tRNA(Asp) + 75 L-Glutamyl-tRNA(Glu) → 6074 H+ + 6074 Phosphate + 3037 ADP + 3037 GDP + 50 tRNA(Tyr) + 92 tRNA(Ala) + 59 tRNA(Arg) + 73 tRNA(Asn) + 19 tRNA(Cys) + 54 tRNA(Gln) + 90 tRNA(Gly) + 23 tRNA(His) + 126 tRNA(Ile) + 174 tRNA(Leu) + 89 tRNA(Lys) + 32 tRNA(Met) + 81 tRNA(Phe) + 50 tRNA(Pro) + 146 tRNA(Ser) + 95 tRNA(Thr) + 22 tRNA(Trp) + 108 tRNA(Val) + 60 tRNA(Asp) + 75 tRNA (Glu) + PAS_chr1-4_0619_peptide  (cytoplasm)

15443. r_PAS_chr1-4_0632_peptide_translation
   3930 H2O + 1965 ATP + 1965 GTP + 20 L-Tyrosyl-tRNA(Tyr) + 104 L-Alanyl-tRNA(Ala) + 41 L-Arginyl-tRNA(Arg) + 50 L-Asparaginyl-tRNA(Asn) + 11 L-Cysteinyl-tRNA(Cys) + 25 L-Glutaminyl-tRNA(Gln) + 79 Glycyl-tRNA(Gly) + 19 L-Histidyl-tRNA(His) + 62 L-Isoleucyl-tRNA(Ile) + 89 L-Leucyl-tRNA(Leu) + 68 L-Lysine-tRNA (Lys) + 16 L-Methionyl-tRNA (Met) + 28 L-Phenylalanyl-tRNA(Phe) + 53 L-Prolyl-tRNA(Pro) + 65 L-Seryl-tRNA(Ser) + 57 L-Threonyl-tRNA(Thr) + 2 L-Tryptophanyl-tRNA(Trp) + 90 L-Valyl-tRNA(Val) + 45 L-Aspartyl-tRNA(Asp) + 58 L-Glutamyl-tRNA(Glu) → 3930 H+ + 3930 Phosphate + 1965 ADP + 1965 GDP + 20 tRNA(Tyr) + 104 tRNA(Ala) + 41 tRNA(Arg) + 50 tRNA(Asn) + 11 tRNA(Cys) + 25 tRNA(Gln) + 79 tRNA(Gly) + 19 tRNA(His) + 62 tRNA(Ile) + 89 tRNA(Leu) + 68 tRNA(Lys) + 16 tRNA(Met) + 28 tRNA(Phe) + 53 tRNA(Pro) + 65 tRNA(Ser) + 57 tRNA(Thr) + 2 tRNA(Trp) + 90 tRNA(Val) + 45 tRNA(Asp) + 58 tRNA (Glu) + PAS_chr1-4_0632_peptide  (cytoplasm)

15444. r_PAS_chr1-4_0644_peptide_translation
   2750 H2O + 1375 ATP + 1375 GTP + 17 L-Tyrosyl-tRNA(Tyr) + 36 L-Alanyl-tRNA(Ala) + 25 L-Arginyl-tRNA(Arg) + 44 L-Asparaginyl-tRNA(Asn) + 5 L-Cysteinyl-tRNA(Cys) + 36 L-Glutaminyl-tRNA(Gln) + 35 Glycyl-tRNA(Gly) + 12 L-Histidyl-tRNA(His) + 65 L-Isoleucyl-tRNA(Ile) + 69 L-Leucyl-tRNA(Leu) + 58 L-Lysine-tRNA (Lys) + 11 L-Methionyl-tRNA (Met) + 25 L-Phenylalanyl-tRNA(Phe) + 34 L-Prolyl-tRNA(Pro) + 52 L-Seryl-tRNA(Ser) + 40 L-Threonyl-tRNA(Thr) + 40 L-Valyl-tRNA(Val) + 42 L-Aspartyl-tRNA(Asp) + 41 L-Glutamyl-tRNA(Glu) → 2750 H+ + 2750 Phosphate + 1375 ADP + 1375 GDP + 17 tRNA(Tyr) + 36 tRNA(Ala) + 25 tRNA(Arg) + 44 tRNA(Asn) + 5 tRNA(Cys) + 36 tRNA(Gln) + 35 tRNA(Gly) + 12 tRNA(His) + 65 tRNA(Ile) + 69 tRNA(Leu) + 58 tRNA(Lys) + 11 tRNA(Met) + 25 tRNA(Phe) + 34 tRNA(Pro) + 52 tRNA(Ser) + 40 tRNA(Thr) + 40 tRNA(Val) + 42 tRNA(Asp) + 41 tRNA (Glu) + PAS_chr1-4_0644_peptide  (cytoplasm)

15445. r_PAS_chr1-4_0645_peptide_translation
   2210 H2O + 1105 ATP + 1105 GTP + 19 L-Tyrosyl-tRNA(Tyr) + 32 L-Alanyl-tRNA(Ala) + 28 L-Arginyl-tRNA(Arg) + 22 L-Asparaginyl-tRNA(Asn) + 5 L-Cysteinyl-tRNA(Cys) + 24 L-Glutaminyl-tRNA(Gln) + 29 Glycyl-tRNA(Gly) + 10 L-Histidyl-tRNA(His) + 35 L-Isoleucyl-tRNA(Ile) + 54 L-Leucyl-tRNA(Leu) + 47 L-Lysine-tRNA (Lys) + 9 L-Methionyl-tRNA (Met) + 27 L-Phenylalanyl-tRNA(Phe) + 31 L-Prolyl-tRNA(Pro) + 37 L-Seryl-tRNA(Ser) + 32 L-Threonyl-tRNA(Thr) + 7 L-Tryptophanyl-tRNA(Trp) + 39 L-Valyl-tRNA(Val) + 32 L-Aspartyl-tRNA(Asp) + 33 L-Glutamyl-tRNA(Glu) → 2210 H+ + 2210 Phosphate + 1105 ADP + 1105 GDP + 19 tRNA(Tyr) + 32 tRNA(Ala) + 28 tRNA(Arg) + 22 tRNA(Asn) + 5 tRNA(Cys) + 24 tRNA(Gln) + 29 tRNA(Gly) + 10 tRNA(His) + 35 tRNA(Ile) + 54 tRNA(Leu) + 47 tRNA(Lys) + 9 tRNA(Met) + 27 tRNA(Phe) + 31 tRNA(Pro) + 37 tRNA(Ser) + 32 tRNA(Thr) + 7 tRNA(Trp) + 39 tRNA(Val) + 32 tRNA(Asp) + 33 tRNA (Glu) + PAS_chr1-4_0645_peptide  (cytoplasm)

15446. r_PAS_chr1-4_0659_peptide_translation
   686 H2O + 343 ATP + 343 GTP + 5 L-Tyrosyl-tRNA(Tyr) + 20 L-Alanyl-tRNA(Ala) + 3 L-Arginyl-tRNA(Arg) + 4 L-Asparaginyl-tRNA(Asn) + 2 L-Cysteinyl-tRNA(Cys) + L-Glutaminyl-tRNA(Gln) + 14 Glycyl-tRNA(Gly) + L-Histidyl-tRNA(His) + 11 L-Isoleucyl-tRNA(Ile) + 11 L-Leucyl-tRNA(Leu) + 12 L-Lysine-tRNA (Lys) + 2 L-Methionyl-tRNA (Met) + 8 L-Phenylalanyl-tRNA(Phe) + 12 L-Prolyl-tRNA(Pro) + 10 L-Seryl-tRNA(Ser) + 12 L-Threonyl-tRNA(Thr) + 2 L-Tryptophanyl-tRNA(Trp) + 22 L-Valyl-tRNA(Val) + 11 L-Aspartyl-tRNA(Asp) + 8 L-Glutamyl-tRNA(Glu) → 686 H+ + 686 Phosphate + 343 ADP + 343 GDP + 5 tRNA(Tyr) + 20 tRNA(Ala) + 3 tRNA(Arg) + 4 tRNA(Asn) + 2 tRNA(Cys) + tRNA(Gln) + 14 tRNA(Gly) + tRNA(His) + 11 tRNA(Ile) + 11 tRNA(Leu) + 12 tRNA(Lys) + 2 tRNA(Met) + 8 tRNA(Phe) + 12 tRNA(Pro) + 10 tRNA(Ser) + 12 tRNA(Thr) + 2 tRNA(Trp) + 22 tRNA(Val) + 11 tRNA(Asp) + 8 tRNA (Glu) + PAS_chr1-4_0659_peptide  (cytoplasm)

15447. r_PAS_chr1-4_0663_peptide_translation
   1106 H2O + 553 ATP + 553 GTP + 7 L-Tyrosyl-tRNA(Tyr) + 21 L-Alanyl-tRNA(Ala) + 11 L-Arginyl-tRNA(Arg) + 17 L-Asparaginyl-tRNA(Asn) + 2 L-Cysteinyl-tRNA(Cys) + 11 L-Glutaminyl-tRNA(Gln) + 13 Glycyl-tRNA(Gly) + 3 L-Histidyl-tRNA(His) + 15 L-Isoleucyl-tRNA(Ile) + 38 L-Leucyl-tRNA(Leu) + 20 L-Lysine-tRNA (Lys) + 7 L-Methionyl-tRNA (Met) + 13 L-Phenylalanyl-tRNA(Phe) + 9 L-Prolyl-tRNA(Pro) + 24 L-Seryl-tRNA(Ser) + 11 L-Threonyl-tRNA(Thr) + 3 L-Tryptophanyl-tRNA(Trp) + 20 L-Valyl-tRNA(Val) + 13 L-Aspartyl-tRNA(Asp) + 18 L-Glutamyl-tRNA(Glu) → 1106 H+ + 1106 Phosphate + 553 ADP + 553 GDP + 7 tRNA(Tyr) + 21 tRNA(Ala) + 11 tRNA(Arg) + 17 tRNA(Asn) + 2 tRNA(Cys) + 11 tRNA(Gln) + 13 tRNA(Gly) + 3 tRNA(His) + 15 tRNA(Ile) + 38 tRNA(Leu) + 20 tRNA(Lys) + 7 tRNA(Met) + 13 tRNA(Phe) + 9 tRNA(Pro) + 24 tRNA(Ser) + 11 tRNA(Thr) + 3 tRNA(Trp) + 20 tRNA(Val) + 13 tRNA(Asp) + 18 tRNA (Glu) + PAS_chr1-4_0663_peptide  (cytoplasm)

15448. r_PAS_chr1-4_0669_peptide_translation
   762 H2O + 381 ATP + 381 GTP + 8 L-Tyrosyl-tRNA(Tyr) + 5 L-Alanyl-tRNA(Ala) + 8 L-Arginyl-tRNA(Arg) + 6 L-Asparaginyl-tRNA(Asn) + 4 L-Cysteinyl-tRNA(Cys) + 5 L-Glutaminyl-tRNA(Gln) + 10 Glycyl-tRNA(Gly) + 7 L-Histidyl-tRNA(His) + 20 L-Isoleucyl-tRNA(Ile) + 17 L-Leucyl-tRNA(Leu) + 16 L-Lysine-tRNA (Lys) + 5 L-Methionyl-tRNA (Met) + 6 L-Phenylalanyl-tRNA(Phe) + 10 L-Prolyl-tRNA(Pro) + 16 L-Seryl-tRNA(Ser) + 12 L-Threonyl-tRNA(Thr) + L-Tryptophanyl-tRNA(Trp) + 8 L-Valyl-tRNA(Val) + 15 L-Aspartyl-tRNA(Asp) + 11 L-Glutamyl-tRNA(Glu) → 762 H+ + 762 Phosphate + 381 ADP + 381 GDP + 8 tRNA(Tyr) + 5 tRNA(Ala) + 8 tRNA(Arg) + 6 tRNA(Asn) + 4 tRNA(Cys) + 5 tRNA(Gln) + 10 tRNA(Gly) + 7 tRNA(His) + 20 tRNA(Ile) + 17 tRNA(Leu) + 16 tRNA(Lys) + 5 tRNA(Met) + 6 tRNA(Phe) + 10 tRNA(Pro) + 16 tRNA(Ser) + 12 tRNA(Thr) + tRNA(Trp) + 8 tRNA(Val) + 15 tRNA(Asp) + 11 tRNA (Glu) + PAS_chr1-4_0669_peptide  (cytoplasm)

15449. r_PAS_chr1-4_0673_peptide_translation
   1062 H2O + 531 ATP + 531 GTP + 16 L-Tyrosyl-tRNA(Tyr) + 16 L-Alanyl-tRNA(Ala) + 6 L-Arginyl-tRNA(Arg) + 8 L-Asparaginyl-tRNA(Asn) + 4 L-Cysteinyl-tRNA(Cys) + 5 L-Glutaminyl-tRNA(Gln) + 12 Glycyl-tRNA(Gly) + 7 L-Histidyl-tRNA(His) + 27 L-Isoleucyl-tRNA(Ile) + 35 L-Leucyl-tRNA(Leu) + 13 L-Lysine-tRNA (Lys) + 5 L-Methionyl-tRNA (Met) + 21 L-Phenylalanyl-tRNA(Phe) + 8 L-Prolyl-tRNA(Pro) + 26 L-Seryl-tRNA(Ser) + 10 L-Threonyl-tRNA(Thr) + 7 L-Tryptophanyl-tRNA(Trp) + 24 L-Valyl-tRNA(Val) + 7 L-Aspartyl-tRNA(Asp) + 8 L-Glutamyl-tRNA(Glu) → 1062 H+ + 1062 Phosphate + 531 ADP + 531 GDP + 16 tRNA(Tyr) + 16 tRNA(Ala) + 6 tRNA(Arg) + 8 tRNA(Asn) + 4 tRNA(Cys) + 5 tRNA(Gln) + 12 tRNA(Gly) + 7 tRNA(His) + 27 tRNA(Ile) + 35 tRNA(Leu) + 13 tRNA(Lys) + 5 tRNA(Met) + 21 tRNA(Phe) + 8 tRNA(Pro) + 26 tRNA(Ser) + 10 tRNA(Thr) + 7 tRNA(Trp) + 24 tRNA(Val) + 7 tRNA(Asp) + 8 tRNA (Glu) + PAS_chr1-4_0673_peptide  (cytoplasm)

15450. r_PAS_chr1-4_0675_peptide_translation
   1870 H2O + 935 ATP + 935 GTP + 25 L-Tyrosyl-tRNA(Tyr) + 23 L-Alanyl-tRNA(Ala) + 18 L-Arginyl-tRNA(Arg) + 26 L-Asparaginyl-tRNA(Asn) + 4 L-Cysteinyl-tRNA(Cys) + 16 L-Glutaminyl-tRNA(Gln) + 20 Glycyl-tRNA(Gly) + 12 L-Histidyl-tRNA(His) + 31 L-Isoleucyl-tRNA(Ile) + 37 L-Leucyl-tRNA(Leu) + 41 L-Lysine-tRNA (Lys) + 8 L-Methionyl-tRNA (Met) + 30 L-Phenylalanyl-tRNA(Phe) + 17 L-Prolyl-tRNA(Pro) + 41 L-Seryl-tRNA(Ser) + 25 L-Threonyl-tRNA(Thr) + 3 L-Tryptophanyl-tRNA(Trp) + 29 L-Valyl-tRNA(Val) + 32 L-Aspartyl-tRNA(Asp) + 29 L-Glutamyl-tRNA(Glu) → 1870 H+ + 1870 Phosphate + 935 ADP + 935 GDP + 25 tRNA(Tyr) + 23 tRNA(Ala) + 18 tRNA(Arg) + 26 tRNA(Asn) + 4 tRNA(Cys) + 16 tRNA(Gln) + 20 tRNA(Gly) + 12 tRNA(His) + 31 tRNA(Ile) + 37 tRNA(Leu) + 41 tRNA(Lys) + 8 tRNA(Met) + 30 tRNA(Phe) + 17 tRNA(Pro) + 41 tRNA(Ser) + 25 tRNA(Thr) + 3 tRNA(Trp) + 29 tRNA(Val) + 32 tRNA(Asp) + 29 tRNA (Glu) + PAS_chr1-4_0675_peptide  (cytoplasm)

15451. r_PAS_chr1-4_0685_peptide_translation
   2974 H2O + 1487 ATP + 1487 GTP + 37 L-Tyrosyl-tRNA(Tyr) + 53 L-Alanyl-tRNA(Ala) + 30 L-Arginyl-tRNA(Arg) + 28 L-Asparaginyl-tRNA(Asn) + 5 L-Cysteinyl-tRNA(Cys) + 11 L-Glutaminyl-tRNA(Gln) + 52 Glycyl-tRNA(Gly) + 11 L-Histidyl-tRNA(His) + 63 L-Isoleucyl-tRNA(Ile) + 78 L-Leucyl-tRNA(Leu) + 36 L-Lysine-tRNA (Lys) + 22 L-Methionyl-tRNA (Met) + 54 L-Phenylalanyl-tRNA(Phe) + 23 L-Prolyl-tRNA(Pro) + 54 L-Seryl-tRNA(Ser) + 43 L-Threonyl-tRNA(Thr) + 19 L-Tryptophanyl-tRNA(Trp) + 64 L-Valyl-tRNA(Val) + 34 L-Aspartyl-tRNA(Asp) + 26 L-Glutamyl-tRNA(Glu) → 2974 H+ + 2974 Phosphate + 1487 ADP + 1487 GDP + 37 tRNA(Tyr) + 53 tRNA(Ala) + 30 tRNA(Arg) + 28 tRNA(Asn) + 5 tRNA(Cys) + 11 tRNA(Gln) + 52 tRNA(Gly) + 11 tRNA(His) + 63 tRNA(Ile) + 78 tRNA(Leu) + 36 tRNA(Lys) + 22 tRNA(Met) + 54 tRNA(Phe) + 23 tRNA(Pro) + 54 tRNA(Ser) + 43 tRNA(Thr) + 19 tRNA(Trp) + 64 tRNA(Val) + 34 tRNA(Asp) + 26 tRNA (Glu) + PAS_chr1-4_0685_peptide  (cytoplasm)

15452. r_PAS_chr1-4_0696_peptide_translation
   2382 H2O + 1191 ATP + 1191 GTP + 20 L-Tyrosyl-tRNA(Tyr) + 29 L-Alanyl-tRNA(Ala) + 30 L-Arginyl-tRNA(Arg) + 29 L-Asparaginyl-tRNA(Asn) + 9 L-Cysteinyl-tRNA(Cys) + 14 L-Glutaminyl-tRNA(Gln) + 32 Glycyl-tRNA(Gly) + 15 L-Histidyl-tRNA(His) + 24 L-Isoleucyl-tRNA(Ile) + 58 L-Leucyl-tRNA(Leu) + 56 L-Lysine-tRNA (Lys) + 13 L-Methionyl-tRNA (Met) + 31 L-Phenylalanyl-tRNA(Phe) + 25 L-Prolyl-tRNA(Pro) + 39 L-Seryl-tRNA(Ser) + 28 L-Threonyl-tRNA(Thr) + 8 L-Tryptophanyl-tRNA(Trp) + 39 L-Valyl-tRNA(Val) + 37 L-Aspartyl-tRNA(Asp) + 59 L-Glutamyl-tRNA(Glu) → 2382 H+ + 2382 Phosphate + 1191 ADP + 1191 GDP + 20 tRNA(Tyr) + 29 tRNA(Ala) + 30 tRNA(Arg) + 29 tRNA(Asn) + 9 tRNA(Cys) + 14 tRNA(Gln) + 32 tRNA(Gly) + 15 tRNA(His) + 24 tRNA(Ile) + 58 tRNA(Leu) + 56 tRNA(Lys) + 13 tRNA(Met) + 31 tRNA(Phe) + 25 tRNA(Pro) + 39 tRNA(Ser) + 28 tRNA(Thr) + 8 tRNA(Trp) + 39 tRNA(Val) + 37 tRNA(Asp) + 59 tRNA (Glu) + PAS_chr1-4_0696_peptide  (cytoplasm)

15453. r_PAS_chr1-4_0697_peptide_translation
   822 H2O + 411 ATP + 411 GTP + 4 L-Tyrosyl-tRNA(Tyr) + 8 L-Alanyl-tRNA(Ala) + 10 L-Arginyl-tRNA(Arg) + 16 L-Asparaginyl-tRNA(Asn) + L-Cysteinyl-tRNA(Cys) + 8 L-Glutaminyl-tRNA(Gln) + 16 Glycyl-tRNA(Gly) + 2 L-Histidyl-tRNA(His) + 18 L-Isoleucyl-tRNA(Ile) + 24 L-Leucyl-tRNA(Leu) + 13 L-Lysine-tRNA (Lys) + 4 L-Methionyl-tRNA (Met) + 7 L-Phenylalanyl-tRNA(Phe) + 7 L-Prolyl-tRNA(Pro) + 14 L-Seryl-tRNA(Ser) + 10 L-Threonyl-tRNA(Thr) + 3 L-Tryptophanyl-tRNA(Trp) + 16 L-Valyl-tRNA(Val) + 11 L-Aspartyl-tRNA(Asp) + 13 L-Glutamyl-tRNA(Glu) → 822 H+ + 822 Phosphate + 411 ADP + 411 GDP + 4 tRNA(Tyr) + 8 tRNA(Ala) + 10 tRNA(Arg) + 16 tRNA(Asn) + tRNA(Cys) + 8 tRNA(Gln) + 16 tRNA(Gly) + 2 tRNA(His) + 18 tRNA(Ile) + 24 tRNA(Leu) + 13 tRNA(Lys) + 4 tRNA(Met) + 7 tRNA(Phe) + 7 tRNA(Pro) + 14 tRNA(Ser) + 10 tRNA(Thr) + 3 tRNA(Trp) + 16 tRNA(Val) + 11 tRNA(Asp) + 13 tRNA (Glu) + PAS_chr1-4_0697_peptide  (cytoplasm)

15454. r_PAS_chr1-4_0703_peptide_translation
   2462 H2O + 1231 ATP + 1231 GTP + 13 L-Tyrosyl-tRNA(Tyr) + 26 L-Alanyl-tRNA(Ala) + 29 L-Arginyl-tRNA(Arg) + 25 L-Asparaginyl-tRNA(Asn) + 12 L-Cysteinyl-tRNA(Cys) + 27 L-Glutaminyl-tRNA(Gln) + 25 Glycyl-tRNA(Gly) + 13 L-Histidyl-tRNA(His) + 37 L-Isoleucyl-tRNA(Ile) + 61 L-Leucyl-tRNA(Leu) + 55 L-Lysine-tRNA (Lys) + 10 L-Methionyl-tRNA (Met) + 30 L-Phenylalanyl-tRNA(Phe) + 31 L-Prolyl-tRNA(Pro) + 54 L-Seryl-tRNA(Ser) + 31 L-Threonyl-tRNA(Thr) + 9 L-Tryptophanyl-tRNA(Trp) + 39 L-Valyl-tRNA(Val) + 41 L-Aspartyl-tRNA(Asp) + 47 L-Glutamyl-tRNA(Glu) → 2462 H+ + 2462 Phosphate + 1231 ADP + 1231 GDP + 13 tRNA(Tyr) + 26 tRNA(Ala) + 29 tRNA(Arg) + 25 tRNA(Asn) + 12 tRNA(Cys) + 27 tRNA(Gln) + 25 tRNA(Gly) + 13 tRNA(His) + 37 tRNA(Ile) + 61 tRNA(Leu) + 55 tRNA(Lys) + 10 tRNA(Met) + 30 tRNA(Phe) + 31 tRNA(Pro) + 54 tRNA(Ser) + 31 tRNA(Thr) + 9 tRNA(Trp) + 39 tRNA(Val) + 41 tRNA(Asp) + 47 tRNA (Glu) + PAS_chr1-4_0703_peptide  (cytoplasm)

15455. r_PAS_chr2-1_0011_peptide_translation
   2670 H2O + 1335 ATP + 1335 GTP + 17 L-Tyrosyl-tRNA(Tyr) + 29 L-Alanyl-tRNA(Ala) + 26 L-Arginyl-tRNA(Arg) + 30 L-Asparaginyl-tRNA(Asn) + 8 L-Cysteinyl-tRNA(Cys) + 22 L-Glutaminyl-tRNA(Gln) + 44 Glycyl-tRNA(Gly) + 18 L-Histidyl-tRNA(His) + 49 L-Isoleucyl-tRNA(Ile) + 80 L-Leucyl-tRNA(Leu) + 56 L-Lysine-tRNA (Lys) + 8 L-Methionyl-tRNA (Met) + 28 L-Phenylalanyl-tRNA(Phe) + 23 L-Prolyl-tRNA(Pro) + 62 L-Seryl-tRNA(Ser) + 33 L-Threonyl-tRNA(Thr) + 5 L-Tryptophanyl-tRNA(Trp) + 37 L-Valyl-tRNA(Val) + 45 L-Aspartyl-tRNA(Asp) + 47 L-Glutamyl-tRNA(Glu) → 2670 H+ + 2670 Phosphate + 1335 ADP + 1335 GDP + 17 tRNA(Tyr) + 29 tRNA(Ala) + 26 tRNA(Arg) + 30 tRNA(Asn) + 8 tRNA(Cys) + 22 tRNA(Gln) + 44 tRNA(Gly) + 18 tRNA(His) + 49 tRNA(Ile) + 80 tRNA(Leu) + 56 tRNA(Lys) + 8 tRNA(Met) + 28 tRNA(Phe) + 23 tRNA(Pro) + 62 tRNA(Ser) + 33 tRNA(Thr) + 5 tRNA(Trp) + 37 tRNA(Val) + 45 tRNA(Asp) + 47 tRNA (Glu) + PAS_chr2-1_0011_peptide  (cytoplasm)

15456. r_PAS_chr2-1_0014_peptide_translation
   1674 H2O + 837 ATP + 837 GTP + 9 L-Tyrosyl-tRNA(Tyr) + 28 L-Alanyl-tRNA(Ala) + 24 L-Arginyl-tRNA(Arg) + 12 L-Asparaginyl-tRNA(Asn) + L-Cysteinyl-tRNA(Cys) + 16 L-Glutaminyl-tRNA(Gln) + 31 Glycyl-tRNA(Gly) + 13 L-Histidyl-tRNA(His) + 23 L-Isoleucyl-tRNA(Ile) + 34 L-Leucyl-tRNA(Leu) + 30 L-Lysine-tRNA (Lys) + 2 L-Methionyl-tRNA (Met) + 28 L-Phenylalanyl-tRNA(Phe) + 29 L-Prolyl-tRNA(Pro) + 29 L-Seryl-tRNA(Ser) + 18 L-Threonyl-tRNA(Thr) + 7 L-Tryptophanyl-tRNA(Trp) + 23 L-Valyl-tRNA(Val) + 30 L-Aspartyl-tRNA(Asp) + 31 L-Glutamyl-tRNA(Glu) → 1674 H+ + 1674 Phosphate + 837 ADP + 837 GDP + 9 tRNA(Tyr) + 28 tRNA(Ala) + 24 tRNA(Arg) + 12 tRNA(Asn) + tRNA(Cys) + 16 tRNA(Gln) + 31 tRNA(Gly) + 13 tRNA(His) + 23 tRNA(Ile) + 34 tRNA(Leu) + 30 tRNA(Lys) + 2 tRNA(Met) + 28 tRNA(Phe) + 29 tRNA(Pro) + 29 tRNA(Ser) + 18 tRNA(Thr) + 7 tRNA(Trp) + 23 tRNA(Val) + 30 tRNA(Asp) + 31 tRNA (Glu) + PAS_chr2-1_0014_peptide  (cytoplasm)

15457. r_PAS_chr2-1_0016_peptide_translation
   918 H2O + 459 ATP + 459 GTP + 6 L-Tyrosyl-tRNA(Tyr) + 16 L-Alanyl-tRNA(Ala) + 3 L-Arginyl-tRNA(Arg) + 13 L-Asparaginyl-tRNA(Asn) + 3 L-Cysteinyl-tRNA(Cys) + 6 L-Glutaminyl-tRNA(Gln) + 19 Glycyl-tRNA(Gly) + 6 L-Histidyl-tRNA(His) + 12 L-Isoleucyl-tRNA(Ile) + 21 L-Leucyl-tRNA(Leu) + 16 L-Lysine-tRNA (Lys) + 3 L-Methionyl-tRNA (Met) + 11 L-Phenylalanyl-tRNA(Phe) + 14 L-Prolyl-tRNA(Pro) + 16 L-Seryl-tRNA(Ser) + 13 L-Threonyl-tRNA(Thr) + 5 L-Tryptophanyl-tRNA(Trp) + 18 L-Valyl-tRNA(Val) + 14 L-Aspartyl-tRNA(Asp) + 14 L-Glutamyl-tRNA(Glu) → 918 H+ + 918 Phosphate + 459 ADP + 459 GDP + 6 tRNA(Tyr) + 16 tRNA(Ala) + 3 tRNA(Arg) + 13 tRNA(Asn) + 3 tRNA(Cys) + 6 tRNA(Gln) + 19 tRNA(Gly) + 6 tRNA(His) + 12 tRNA(Ile) + 21 tRNA(Leu) + 16 tRNA(Lys) + 3 tRNA(Met) + 11 tRNA(Phe) + 14 tRNA(Pro) + 16 tRNA(Ser) + 13 tRNA(Thr) + 5 tRNA(Trp) + 18 tRNA(Val) + 14 tRNA(Asp) + 14 tRNA (Glu) + PAS_chr2-1_0016_peptide  (cytoplasm)

15458. r_PAS_chr2-1_0037_peptide_translation
   1230 H2O + 615 ATP + 615 GTP + 12 L-Tyrosyl-tRNA(Tyr) + 19 L-Alanyl-tRNA(Ala) + 14 L-Arginyl-tRNA(Arg) + 8 L-Asparaginyl-tRNA(Asn) + 4 L-Cysteinyl-tRNA(Cys) + 12 L-Glutaminyl-tRNA(Gln) + 36 Glycyl-tRNA(Gly) + 3 L-Histidyl-tRNA(His) + 16 L-Isoleucyl-tRNA(Ile) + 28 L-Leucyl-tRNA(Leu) + 22 L-Lysine-tRNA (Lys) + 7 L-Methionyl-tRNA (Met) + 13 L-Phenylalanyl-tRNA(Phe) + 13 L-Prolyl-tRNA(Pro) + 11 L-Seryl-tRNA(Ser) + 21 L-Threonyl-tRNA(Thr) + 5 L-Tryptophanyl-tRNA(Trp) + 24 L-Valyl-tRNA(Val) + 14 L-Aspartyl-tRNA(Asp) + 25 L-Glutamyl-tRNA(Glu) → 1230 H+ + 1230 Phosphate + 615 ADP + 615 GDP + 12 tRNA(Tyr) + 19 tRNA(Ala) + 14 tRNA(Arg) + 8 tRNA(Asn) + 4 tRNA(Cys) + 12 tRNA(Gln) + 36 tRNA(Gly) + 3 tRNA(His) + 16 tRNA(Ile) + 28 tRNA(Leu) + 22 tRNA(Lys) + 7 tRNA(Met) + 13 tRNA(Phe) + 13 tRNA(Pro) + 11 tRNA(Ser) + 21 tRNA(Thr) + 5 tRNA(Trp) + 24 tRNA(Val) + 14 tRNA(Asp) + 25 tRNA (Glu) + PAS_chr2-1_0037_peptide  (cytoplasm)

15459. r_PAS_chr2-1_0047_peptide_translation
   606 H2O + 303 ATP + 303 GTP + 4 L-Tyrosyl-tRNA(Tyr) + 11 L-Alanyl-tRNA(Ala) + 5 L-Arginyl-tRNA(Arg) + 6 L-Asparaginyl-tRNA(Asn) + 5 L-Cysteinyl-tRNA(Cys) + 3 L-Glutaminyl-tRNA(Gln) + 17 Glycyl-tRNA(Gly) + 3 L-Histidyl-tRNA(His) + 8 L-Isoleucyl-tRNA(Ile) + 13 L-Leucyl-tRNA(Leu) + 12 L-Lysine-tRNA (Lys) + 6 L-Methionyl-tRNA (Met) + 4 L-Phenylalanyl-tRNA(Phe) + 4 L-Prolyl-tRNA(Pro) + 10 L-Seryl-tRNA(Ser) + 7 L-Threonyl-tRNA(Thr) + L-Tryptophanyl-tRNA(Trp) + 9 L-Valyl-tRNA(Val) + 7 L-Aspartyl-tRNA(Asp) + 16 L-Glutamyl-tRNA(Glu) → 606 H+ + 606 Phosphate + 303 ADP + 303 GDP + 4 tRNA(Tyr) + 11 tRNA(Ala) + 5 tRNA(Arg) + 6 tRNA(Asn) + 5 tRNA(Cys) + 3 tRNA(Gln) + 17 tRNA(Gly) + 3 tRNA(His) + 8 tRNA(Ile) + 13 tRNA(Leu) + 12 tRNA(Lys) + 6 tRNA(Met) + 4 tRNA(Phe) + 4 tRNA(Pro) + 10 tRNA(Ser) + 7 tRNA(Thr) + tRNA(Trp) + 9 tRNA(Val) + 7 tRNA(Asp) + 16 tRNA (Glu) + PAS_chr2-1_0047_peptide  (cytoplasm)

15460. r_PAS_chr2-1_0049_peptide_translation
   2346 H2O + 1173 ATP + 1173 GTP + 31 L-Tyrosyl-tRNA(Tyr) + 40 L-Alanyl-tRNA(Ala) + 16 L-Arginyl-tRNA(Arg) + 22 L-Asparaginyl-tRNA(Asn) + 14 L-Cysteinyl-tRNA(Cys) + 13 L-Glutaminyl-tRNA(Gln) + 38 Glycyl-tRNA(Gly) + 7 L-Histidyl-tRNA(His) + 52 L-Isoleucyl-tRNA(Ile) + 60 L-Leucyl-tRNA(Leu) + 30 L-Lysine-tRNA (Lys) + 13 L-Methionyl-tRNA (Met) + 43 L-Phenylalanyl-tRNA(Phe) + 26 L-Prolyl-tRNA(Pro) + 55 L-Seryl-tRNA(Ser) + 31 L-Threonyl-tRNA(Thr) + 13 L-Tryptophanyl-tRNA(Trp) + 39 L-Valyl-tRNA(Val) + 19 L-Aspartyl-tRNA(Asp) + 24 L-Glutamyl-tRNA(Glu) → 2346 H+ + 2346 Phosphate + 1173 ADP + 1173 GDP + 31 tRNA(Tyr) + 40 tRNA(Ala) + 16 tRNA(Arg) + 22 tRNA(Asn) + 14 tRNA(Cys) + 13 tRNA(Gln) + 38 tRNA(Gly) + 7 tRNA(His) + 52 tRNA(Ile) + 60 tRNA(Leu) + 30 tRNA(Lys) + 13 tRNA(Met) + 43 tRNA(Phe) + 26 tRNA(Pro) + 55 tRNA(Ser) + 31 tRNA(Thr) + 13 tRNA(Trp) + 39 tRNA(Val) + 19 tRNA(Asp) + 24 tRNA (Glu) + PAS_chr2-1_0049_peptide  (cytoplasm)

15461. r_PAS_chr2-1_0055_peptide_translation
   2838 H2O + 1419 ATP + 1419 GTP + 25 L-Tyrosyl-tRNA(Tyr) + 69 L-Alanyl-tRNA(Ala) + 20 L-Arginyl-tRNA(Arg) + 22 L-Asparaginyl-tRNA(Asn) + 10 L-Cysteinyl-tRNA(Cys) + 18 L-Glutaminyl-tRNA(Gln) + 59 Glycyl-tRNA(Gly) + 12 L-Histidyl-tRNA(His) + 50 L-Isoleucyl-tRNA(Ile) + 77 L-Leucyl-tRNA(Leu) + 22 L-Lysine-tRNA (Lys) + 24 L-Methionyl-tRNA (Met) + 43 L-Phenylalanyl-tRNA(Phe) + 24 L-Prolyl-tRNA(Pro) + 62 L-Seryl-tRNA(Ser) + 54 L-Threonyl-tRNA(Thr) + 15 L-Tryptophanyl-tRNA(Trp) + 52 L-Valyl-tRNA(Val) + 20 L-Aspartyl-tRNA(Asp) + 31 L-Glutamyl-tRNA(Glu) → 2838 H+ + 2838 Phosphate + 1419 ADP + 1419 GDP + 25 tRNA(Tyr) + 69 tRNA(Ala) + 20 tRNA(Arg) + 22 tRNA(Asn) + 10 tRNA(Cys) + 18 tRNA(Gln) + 59 tRNA(Gly) + 12 tRNA(His) + 50 tRNA(Ile) + 77 tRNA(Leu) + 22 tRNA(Lys) + 24 tRNA(Met) + 43 tRNA(Phe) + 24 tRNA(Pro) + 62 tRNA(Ser) + 54 tRNA(Thr) + 15 tRNA(Trp) + 52 tRNA(Val) + 20 tRNA(Asp) + 31 tRNA (Glu) + PAS_chr2-1_0055_peptide  (cytoplasm)

15462. r_PAS_chr2-1_0057_peptide_translation
   6110 H2O + 3055 ATP + 3055 GTP + 59 L-Tyrosyl-tRNA(Tyr) + 88 L-Alanyl-tRNA(Ala) + 83 L-Arginyl-tRNA(Arg) + 81 L-Asparaginyl-tRNA(Asn) + 23 L-Cysteinyl-tRNA(Cys) + 51 L-Glutaminyl-tRNA(Gln) + 86 Glycyl-tRNA(Gly) + 25 L-Histidyl-tRNA(His) + 111 L-Isoleucyl-tRNA(Ile) + 141 L-Leucyl-tRNA(Leu) + 101 L-Lysine-tRNA (Lys) + 41 L-Methionyl-tRNA (Met) + 73 L-Phenylalanyl-tRNA(Phe) + 58 L-Prolyl-tRNA(Pro) + 124 L-Seryl-tRNA(Ser) + 84 L-Threonyl-tRNA(Thr) + 19 L-Tryptophanyl-tRNA(Trp) + 87 L-Valyl-tRNA(Val) + 93 L-Aspartyl-tRNA(Asp) + 99 L-Glutamyl-tRNA(Glu) → 6110 H+ + 6110 Phosphate + 3055 ADP + 3055 GDP + 59 tRNA(Tyr) + 88 tRNA(Ala) + 83 tRNA(Arg) + 81 tRNA(Asn) + 23 tRNA(Cys) + 51 tRNA(Gln) + 86 tRNA(Gly) + 25 tRNA(His) + 111 tRNA(Ile) + 141 tRNA(Leu) + 101 tRNA(Lys) + 41 tRNA(Met) + 73 tRNA(Phe) + 58 tRNA(Pro) + 124 tRNA(Ser) + 84 tRNA(Thr) + 19 tRNA(Trp) + 87 tRNA(Val) + 93 tRNA(Asp) + 99 tRNA (Glu) + PAS_chr2-1_0057_peptide  (cytoplasm)

15463. r_PAS_chr2-1_0060_peptide_translation
   934 H2O + 467 ATP + 467 GTP + 3 L-Tyrosyl-tRNA(Tyr) + 11 L-Alanyl-tRNA(Ala) + 7 L-Arginyl-tRNA(Arg) + 12 L-Asparaginyl-tRNA(Asn) + 2 L-Cysteinyl-tRNA(Cys) + 16 L-Glutaminyl-tRNA(Gln) + 11 Glycyl-tRNA(Gly) + 6 L-Histidyl-tRNA(His) + 13 L-Isoleucyl-tRNA(Ile) + 20 L-Leucyl-tRNA(Leu) + 13 L-Lysine-tRNA (Lys) + 7 L-Methionyl-tRNA (Met) + 17 L-Phenylalanyl-tRNA(Phe) + 13 L-Prolyl-tRNA(Pro) + 19 L-Seryl-tRNA(Ser) + 16 L-Threonyl-tRNA(Thr) + 2 L-Tryptophanyl-tRNA(Trp) + 13 L-Valyl-tRNA(Val) + 14 L-Aspartyl-tRNA(Asp) + 18 L-Glutamyl-tRNA(Glu) → 934 H+ + 934 Phosphate + 467 ADP + 467 GDP + 3 tRNA(Tyr) + 11 tRNA(Ala) + 7 tRNA(Arg) + 12 tRNA(Asn) + 2 tRNA(Cys) + 16 tRNA(Gln) + 11 tRNA(Gly) + 6 tRNA(His) + 13 tRNA(Ile) + 20 tRNA(Leu) + 13 tRNA(Lys) + 7 tRNA(Met) + 17 tRNA(Phe) + 13 tRNA(Pro) + 19 tRNA(Ser) + 16 tRNA(Thr) + 2 tRNA(Trp) + 13 tRNA(Val) + 14 tRNA(Asp) + 18 tRNA (Glu) + PAS_chr2-1_0060_peptide  (cytoplasm)

15464. r_PAS_chr2-1_0065_peptide_translation
   4758 H2O + 2379 ATP + 2379 GTP + 48 L-Tyrosyl-tRNA(Tyr) + 69 L-Alanyl-tRNA(Ala) + 66 L-Arginyl-tRNA(Arg) + 60 L-Asparaginyl-tRNA(Asn) + 21 L-Cysteinyl-tRNA(Cys) + 39 L-Glutaminyl-tRNA(Gln) + 63 Glycyl-tRNA(Gly) + 27 L-Histidyl-tRNA(His) + 79 L-Isoleucyl-tRNA(Ile) + 100 L-Leucyl-tRNA(Leu) + 58 L-Lysine-tRNA (Lys) + 28 L-Methionyl-tRNA (Met) + 57 L-Phenylalanyl-tRNA(Phe) + 55 L-Prolyl-tRNA(Pro) + 112 L-Seryl-tRNA(Ser) + 71 L-Threonyl-tRNA(Thr) + 20 L-Tryptophanyl-tRNA(Trp) + 80 L-Valyl-tRNA(Val) + 81 L-Aspartyl-tRNA(Asp) + 55 L-Glutamyl-tRNA(Glu) → 4758 H+ + 4758 Phosphate + 2379 ADP + 2379 GDP + 48 tRNA(Tyr) + 69 tRNA(Ala) + 66 tRNA(Arg) + 60 tRNA(Asn) + 21 tRNA(Cys) + 39 tRNA(Gln) + 63 tRNA(Gly) + 27 tRNA(His) + 79 tRNA(Ile) + 100 tRNA(Leu) + 58 tRNA(Lys) + 28 tRNA(Met) + 57 tRNA(Phe) + 55 tRNA(Pro) + 112 tRNA(Ser) + 71 tRNA(Thr) + 20 tRNA(Trp) + 80 tRNA(Val) + 81 tRNA(Asp) + 55 tRNA (Glu) + PAS_chr2-1_0065_peptide  (cytoplasm)

15465. r_PAS_chr2-1_0067_peptide_translation
   1570 H2O + 785 ATP + 785 GTP + 10 L-Tyrosyl-tRNA(Tyr) + 22 L-Alanyl-tRNA(Ala) + 12 L-Arginyl-tRNA(Arg) + 16 L-Asparaginyl-tRNA(Asn) + 3 L-Cysteinyl-tRNA(Cys) + 18 L-Glutaminyl-tRNA(Gln) + 28 Glycyl-tRNA(Gly) + 8 L-Histidyl-tRNA(His) + 18 L-Isoleucyl-tRNA(Ile) + 40 L-Leucyl-tRNA(Leu) + 36 L-Lysine-tRNA (Lys) + 8 L-Methionyl-tRNA (Met) + 15 L-Phenylalanyl-tRNA(Phe) + 15 L-Prolyl-tRNA(Pro) + 34 L-Seryl-tRNA(Ser) + 24 L-Threonyl-tRNA(Thr) + 2 L-Tryptophanyl-tRNA(Trp) + 24 L-Valyl-tRNA(Val) + 19 L-Aspartyl-tRNA(Asp) + 40 L-Glutamyl-tRNA(Glu) → 1570 H+ + 1570 Phosphate + 785 ADP + 785 GDP + 10 tRNA(Tyr) + 22 tRNA(Ala) + 12 tRNA(Arg) + 16 tRNA(Asn) + 3 tRNA(Cys) + 18 tRNA(Gln) + 28 tRNA(Gly) + 8 tRNA(His) + 18 tRNA(Ile) + 40 tRNA(Leu) + 36 tRNA(Lys) + 8 tRNA(Met) + 15 tRNA(Phe) + 15 tRNA(Pro) + 34 tRNA(Ser) + 24 tRNA(Thr) + 2 tRNA(Trp) + 24 tRNA(Val) + 19 tRNA(Asp) + 40 tRNA (Glu) + PAS_chr2-1_0067_peptide  (cytoplasm)

15466. r_PAS_chr2-1_0072_peptide_translation
   1986 H2O + 993 ATP + 993 GTP + 20 L-Tyrosyl-tRNA(Tyr) + 48 L-Alanyl-tRNA(Ala) + 20 L-Arginyl-tRNA(Arg) + 23 L-Asparaginyl-tRNA(Asn) + 2 L-Cysteinyl-tRNA(Cys) + 18 L-Glutaminyl-tRNA(Gln) + 36 Glycyl-tRNA(Gly) + 23 L-Histidyl-tRNA(His) + 29 L-Isoleucyl-tRNA(Ile) + 43 L-Leucyl-tRNA(Leu) + 38 L-Lysine-tRNA (Lys) + 12 L-Methionyl-tRNA (Met) + 23 L-Phenylalanyl-tRNA(Phe) + 17 L-Prolyl-tRNA(Pro) + 25 L-Seryl-tRNA(Ser) + 27 L-Threonyl-tRNA(Thr) + 15 L-Tryptophanyl-tRNA(Trp) + 31 L-Valyl-tRNA(Val) + 28 L-Aspartyl-tRNA(Asp) + 18 L-Glutamyl-tRNA(Glu) → 1986 H+ + 1986 Phosphate + 993 ADP + 993 GDP + 20 tRNA(Tyr) + 48 tRNA(Ala) + 20 tRNA(Arg) + 23 tRNA(Asn) + 2 tRNA(Cys) + 18 tRNA(Gln) + 36 tRNA(Gly) + 23 tRNA(His) + 29 tRNA(Ile) + 43 tRNA(Leu) + 38 tRNA(Lys) + 12 tRNA(Met) + 23 tRNA(Phe) + 17 tRNA(Pro) + 25 tRNA(Ser) + 27 tRNA(Thr) + 15 tRNA(Trp) + 31 tRNA(Val) + 28 tRNA(Asp) + 18 tRNA (Glu) + PAS_chr2-1_0072_peptide  (cytoplasm)

15467. r_PAS_chr2-1_0089_peptide_translation
   4010 H2O + 2005 ATP + 2005 GTP + 35 L-Tyrosyl-tRNA(Tyr) + 63 L-Alanyl-tRNA(Ala) + 50 L-Arginyl-tRNA(Arg) + 42 L-Asparaginyl-tRNA(Asn) + 9 L-Cysteinyl-tRNA(Cys) + 46 L-Glutaminyl-tRNA(Gln) + 68 Glycyl-tRNA(Gly) + 32 L-Histidyl-tRNA(His) + 63 L-Isoleucyl-tRNA(Ile) + 83 L-Leucyl-tRNA(Leu) + 63 L-Lysine-tRNA (Lys) + 17 L-Methionyl-tRNA (Met) + 45 L-Phenylalanyl-tRNA(Phe) + 54 L-Prolyl-tRNA(Pro) + 83 L-Seryl-tRNA(Ser) + 43 L-Threonyl-tRNA(Thr) + 15 L-Tryptophanyl-tRNA(Trp) + 65 L-Valyl-tRNA(Val) + 55 L-Aspartyl-tRNA(Asp) + 71 L-Glutamyl-tRNA(Glu) → 4010 H+ + 4010 Phosphate + 2005 ADP + 2005 GDP + 35 tRNA(Tyr) + 63 tRNA(Ala) + 50 tRNA(Arg) + 42 tRNA(Asn) + 9 tRNA(Cys) + 46 tRNA(Gln) + 68 tRNA(Gly) + 32 tRNA(His) + 63 tRNA(Ile) + 83 tRNA(Leu) + 63 tRNA(Lys) + 17 tRNA(Met) + 45 tRNA(Phe) + 54 tRNA(Pro) + 83 tRNA(Ser) + 43 tRNA(Thr) + 15 tRNA(Trp) + 65 tRNA(Val) + 55 tRNA(Asp) + 71 tRNA (Glu) + PAS_chr2-1_0089_peptide  (cytoplasm)

15468. r_PAS_chr2-1_0090_peptide_translation
   2050 H2O + 1025 ATP + 1025 GTP + 20 L-Tyrosyl-tRNA(Tyr) + 36 L-Alanyl-tRNA(Ala) + 16 L-Arginyl-tRNA(Arg) + 26 L-Asparaginyl-tRNA(Asn) + 8 L-Cysteinyl-tRNA(Cys) + 16 L-Glutaminyl-tRNA(Gln) + 32 Glycyl-tRNA(Gly) + 13 L-Histidyl-tRNA(His) + 37 L-Isoleucyl-tRNA(Ile) + 49 L-Leucyl-tRNA(Leu) + 51 L-Lysine-tRNA (Lys) + 14 L-Methionyl-tRNA (Met) + 20 L-Phenylalanyl-tRNA(Phe) + 28 L-Prolyl-tRNA(Pro) + 34 L-Seryl-tRNA(Ser) + 30 L-Threonyl-tRNA(Thr) + 6 L-Tryptophanyl-tRNA(Trp) + 22 L-Valyl-tRNA(Val) + 23 L-Aspartyl-tRNA(Asp) + 31 L-Glutamyl-tRNA(Glu) → 2050 H+ + 2050 Phosphate + 1025 ADP + 1025 GDP + 20 tRNA(Tyr) + 36 tRNA(Ala) + 16 tRNA(Arg) + 26 tRNA(Asn) + 8 tRNA(Cys) + 16 tRNA(Gln) + 32 tRNA(Gly) + 13 tRNA(His) + 37 tRNA(Ile) + 49 tRNA(Leu) + 51 tRNA(Lys) + 14 tRNA(Met) + 20 tRNA(Phe) + 28 tRNA(Pro) + 34 tRNA(Ser) + 30 tRNA(Thr) + 6 tRNA(Trp) + 22 tRNA(Val) + 23 tRNA(Asp) + 31 tRNA (Glu) + PAS_chr2-1_0090_peptide  (cytoplasm)

15469. r_PAS_chr2-1_0093_peptide_translation
   1774 H2O + 887 ATP + 887 GTP + 18 L-Tyrosyl-tRNA(Tyr) + 24 L-Alanyl-tRNA(Ala) + 13 L-Arginyl-tRNA(Arg) + 28 L-Asparaginyl-tRNA(Asn) + L-Cysteinyl-tRNA(Cys) + 8 L-Glutaminyl-tRNA(Gln) + 34 Glycyl-tRNA(Gly) + 7 L-Histidyl-tRNA(His) + 55 L-Isoleucyl-tRNA(Ile) + 40 L-Leucyl-tRNA(Leu) + 36 L-Lysine-tRNA (Lys) + 3 L-Methionyl-tRNA (Met) + 22 L-Phenylalanyl-tRNA(Phe) + 17 L-Prolyl-tRNA(Pro) + 33 L-Seryl-tRNA(Ser) + 25 L-Threonyl-tRNA(Thr) + 2 L-Tryptophanyl-tRNA(Trp) + 26 L-Valyl-tRNA(Val) + 22 L-Aspartyl-tRNA(Asp) + 29 L-Glutamyl-tRNA(Glu) → 1774 H+ + 1774 Phosphate + 887 ADP + 887 GDP + 18 tRNA(Tyr) + 24 tRNA(Ala) + 13 tRNA(Arg) + 28 tRNA(Asn) + tRNA(Cys) + 8 tRNA(Gln) + 34 tRNA(Gly) + 7 tRNA(His) + 55 tRNA(Ile) + 40 tRNA(Leu) + 36 tRNA(Lys) + 3 tRNA(Met) + 22 tRNA(Phe) + 17 tRNA(Pro) + 33 tRNA(Ser) + 25 tRNA(Thr) + 2 tRNA(Trp) + 26 tRNA(Val) + 22 tRNA(Asp) + 29 tRNA (Glu) + PAS_chr2-1_0093_peptide  (cytoplasm)

15470. r_PAS_chr2-1_0100_peptide_translation
   990 H2O + 495 ATP + 495 GTP + 4 L-Tyrosyl-tRNA(Tyr) + 22 L-Alanyl-tRNA(Ala) + 5 L-Arginyl-tRNA(Arg) + 13 L-Asparaginyl-tRNA(Asn) + 10 L-Glutaminyl-tRNA(Gln) + 10 Glycyl-tRNA(Gly) + 5 L-Histidyl-tRNA(His) + 10 L-Isoleucyl-tRNA(Ile) + 16 L-Leucyl-tRNA(Leu) + 23 L-Lysine-tRNA (Lys) + 3 L-Methionyl-tRNA (Met) + 5 L-Phenylalanyl-tRNA(Phe) + 9 L-Prolyl-tRNA(Pro) + 20 L-Seryl-tRNA(Ser) + 12 L-Threonyl-tRNA(Thr) + L-Tryptophanyl-tRNA(Trp) + 19 L-Valyl-tRNA(Val) + 21 L-Aspartyl-tRNA(Asp) + 39 L-Glutamyl-tRNA(Glu) → 990 H+ + 990 Phosphate + 495 ADP + 495 GDP + 4 tRNA(Tyr) + 22 tRNA(Ala) + 5 tRNA(Arg) + 13 tRNA(Asn) + 10 tRNA(Gln) + 10 tRNA(Gly) + 5 tRNA(His) + 10 tRNA(Ile) + 16 tRNA(Leu) + 23 tRNA(Lys) + 3 tRNA(Met) + 5 tRNA(Phe) + 9 tRNA(Pro) + 20 tRNA(Ser) + 12 tRNA(Thr) + tRNA(Trp) + 19 tRNA(Val) + 21 tRNA(Asp) + 39 tRNA (Glu) + PAS_chr2-1_0100_peptide  (cytoplasm)

15471. r_PAS_chr2-1_0101_peptide_translation
   1398 H2O + 699 ATP + 699 GTP + 11 L-Tyrosyl-tRNA(Tyr) + 15 L-Alanyl-tRNA(Ala) + 13 L-Arginyl-tRNA(Arg) + 17 L-Asparaginyl-tRNA(Asn) + 5 L-Cysteinyl-tRNA(Cys) + 16 L-Glutaminyl-tRNA(Gln) + 15 Glycyl-tRNA(Gly) + 9 L-Histidyl-tRNA(His) + 24 L-Isoleucyl-tRNA(Ile) + 37 L-Leucyl-tRNA(Leu) + 31 L-Lysine-tRNA (Lys) + 8 L-Methionyl-tRNA (Met) + 18 L-Phenylalanyl-tRNA(Phe) + 6 L-Prolyl-tRNA(Pro) + 28 L-Seryl-tRNA(Ser) + 20 L-Threonyl-tRNA(Thr) + 3 L-Tryptophanyl-tRNA(Trp) + 23 L-Valyl-tRNA(Val) + 30 L-Aspartyl-tRNA(Asp) + 20 L-Glutamyl-tRNA(Glu) → 1398 H+ + 1398 Phosphate + 699 ADP + 699 GDP + 11 tRNA(Tyr) + 15 tRNA(Ala) + 13 tRNA(Arg) + 17 tRNA(Asn) + 5 tRNA(Cys) + 16 tRNA(Gln) + 15 tRNA(Gly) + 9 tRNA(His) + 24 tRNA(Ile) + 37 tRNA(Leu) + 31 tRNA(Lys) + 8 tRNA(Met) + 18 tRNA(Phe) + 6 tRNA(Pro) + 28 tRNA(Ser) + 20 tRNA(Thr) + 3 tRNA(Trp) + 23 tRNA(Val) + 30 tRNA(Asp) + 20 tRNA (Glu) + PAS_chr2-1_0101_peptide  (cytoplasm)

15472. r_PAS_chr2-1_0103_peptide_translation
   1878 H2O + 939 ATP + 939 GTP + 28 L-Tyrosyl-tRNA(Tyr) + 30 L-Alanyl-tRNA(Ala) + 20 L-Arginyl-tRNA(Arg) + 25 L-Asparaginyl-tRNA(Asn) + 8 L-Cysteinyl-tRNA(Cys) + 17 L-Glutaminyl-tRNA(Gln) + 32 Glycyl-tRNA(Gly) + 7 L-Histidyl-tRNA(His) + 19 L-Isoleucyl-tRNA(Ile) + 55 L-Leucyl-tRNA(Leu) + 13 L-Lysine-tRNA (Lys) + 6 L-Methionyl-tRNA (Met) + 25 L-Phenylalanyl-tRNA(Phe) + 21 L-Prolyl-tRNA(Pro) + 35 L-Seryl-tRNA(Ser) + 29 L-Threonyl-tRNA(Thr) + 5 L-Tryptophanyl-tRNA(Trp) + 26 L-Valyl-tRNA(Val) + 34 L-Aspartyl-tRNA(Asp) + 34 L-Glutamyl-tRNA(Glu) → 1878 H+ + 1878 Phosphate + 939 ADP + 939 GDP + 28 tRNA(Tyr) + 30 tRNA(Ala) + 20 tRNA(Arg) + 25 tRNA(Asn) + 8 tRNA(Cys) + 17 tRNA(Gln) + 32 tRNA(Gly) + 7 tRNA(His) + 19 tRNA(Ile) + 55 tRNA(Leu) + 13 tRNA(Lys) + 6 tRNA(Met) + 25 tRNA(Phe) + 21 tRNA(Pro) + 35 tRNA(Ser) + 29 tRNA(Thr) + 5 tRNA(Trp) + 26 tRNA(Val) + 34 tRNA(Asp) + 34 tRNA (Glu) + PAS_chr2-1_0103_peptide  (cytoplasm)

15473. r_PAS_chr2-1_0107_peptide_translation
   1790 H2O + 895 ATP + 895 GTP + 14 L-Tyrosyl-tRNA(Tyr) + 31 L-Alanyl-tRNA(Ala) + 19 L-Arginyl-tRNA(Arg) + 20 L-Asparaginyl-tRNA(Asn) + 8 L-Cysteinyl-tRNA(Cys) + 18 L-Glutaminyl-tRNA(Gln) + 27 Glycyl-tRNA(Gly) + 11 L-Histidyl-tRNA(His) + 25 L-Isoleucyl-tRNA(Ile) + 38 L-Leucyl-tRNA(Leu) + 30 L-Lysine-tRNA (Lys) + 8 L-Methionyl-tRNA (Met) + 32 L-Phenylalanyl-tRNA(Phe) + 23 L-Prolyl-tRNA(Pro) + 32 L-Seryl-tRNA(Ser) + 22 L-Threonyl-tRNA(Thr) + 7 L-Tryptophanyl-tRNA(Trp) + 25 L-Valyl-tRNA(Val) + 23 L-Aspartyl-tRNA(Asp) + 34 L-Glutamyl-tRNA(Glu) → 1790 H+ + 1790 Phosphate + 895 ADP + 895 GDP + 14 tRNA(Tyr) + 31 tRNA(Ala) + 19 tRNA(Arg) + 20 tRNA(Asn) + 8 tRNA(Cys) + 18 tRNA(Gln) + 27 tRNA(Gly) + 11 tRNA(His) + 25 tRNA(Ile) + 38 tRNA(Leu) + 30 tRNA(Lys) + 8 tRNA(Met) + 32 tRNA(Phe) + 23 tRNA(Pro) + 32 tRNA(Ser) + 22 tRNA(Thr) + 7 tRNA(Trp) + 25 tRNA(Val) + 23 tRNA(Asp) + 34 tRNA (Glu) + PAS_chr2-1_0107_peptide  (cytoplasm)

15474. r_PAS_chr2-1_0110_peptide_translation
   1802 H2O + 901 ATP + 901 GTP + 24 L-Tyrosyl-tRNA(Tyr) + 22 L-Alanyl-tRNA(Ala) + 28 L-Arginyl-tRNA(Arg) + 19 L-Asparaginyl-tRNA(Asn) + 5 L-Cysteinyl-tRNA(Cys) + 15 L-Glutaminyl-tRNA(Gln) + 20 Glycyl-tRNA(Gly) + 7 L-Histidyl-tRNA(His) + 38 L-Isoleucyl-tRNA(Ile) + 39 L-Leucyl-tRNA(Leu) + 32 L-Lysine-tRNA (Lys) + 13 L-Methionyl-tRNA (Met) + 12 L-Phenylalanyl-tRNA(Phe) + 17 L-Prolyl-tRNA(Pro) + 35 L-Seryl-tRNA(Ser) + 20 L-Threonyl-tRNA(Thr) + 7 L-Tryptophanyl-tRNA(Trp) + 29 L-Valyl-tRNA(Val) + 30 L-Aspartyl-tRNA(Asp) + 38 L-Glutamyl-tRNA(Glu) → 1802 H+ + 1802 Phosphate + 901 ADP + 901 GDP + 24 tRNA(Tyr) + 22 tRNA(Ala) + 28 tRNA(Arg) + 19 tRNA(Asn) + 5 tRNA(Cys) + 15 tRNA(Gln) + 20 tRNA(Gly) + 7 tRNA(His) + 38 tRNA(Ile) + 39 tRNA(Leu) + 32 tRNA(Lys) + 13 tRNA(Met) + 12 tRNA(Phe) + 17 tRNA(Pro) + 35 tRNA(Ser) + 20 tRNA(Thr) + 7 tRNA(Trp) + 29 tRNA(Val) + 30 tRNA(Asp) + 38 tRNA (Glu) + PAS_chr2-1_0110_peptide  (cytoplasm)

15475. r_PAS_chr2-1_0111_peptide_translation
   898 H2O + 449 ATP + 449 GTP + 8 L-Tyrosyl-tRNA(Tyr) + 8 L-Alanyl-tRNA(Ala) + 13 L-Arginyl-tRNA(Arg) + 10 L-Asparaginyl-tRNA(Asn) + 2 L-Cysteinyl-tRNA(Cys) + 10 L-Glutaminyl-tRNA(Gln) + 15 Glycyl-tRNA(Gly) + 4 L-Histidyl-tRNA(His) + 22 L-Isoleucyl-tRNA(Ile) + 27 L-Leucyl-tRNA(Leu) + 18 L-Lysine-tRNA (Lys) + 3 L-Methionyl-tRNA (Met) + 6 L-Phenylalanyl-tRNA(Phe) + 14 L-Prolyl-tRNA(Pro) + 15 L-Seryl-tRNA(Ser) + 10 L-Threonyl-tRNA(Thr) + 2 L-Tryptophanyl-tRNA(Trp) + 9 L-Valyl-tRNA(Val) + 14 L-Aspartyl-tRNA(Asp) + 14 L-Glutamyl-tRNA(Glu) → 898 H+ + 898 Phosphate + 449 ADP + 449 GDP + 8 tRNA(Tyr) + 8 tRNA(Ala) + 13 tRNA(Arg) + 10 tRNA(Asn) + 2 tRNA(Cys) + 10 tRNA(Gln) + 15 tRNA(Gly) + 4 tRNA(His) + 22 tRNA(Ile) + 27 tRNA(Leu) + 18 tRNA(Lys) + 3 tRNA(Met) + 6 tRNA(Phe) + 14 tRNA(Pro) + 15 tRNA(Ser) + 10 tRNA(Thr) + 2 tRNA(Trp) + 9 tRNA(Val) + 14 tRNA(Asp) + 14 tRNA (Glu) + PAS_chr2-1_0111_peptide  (cytoplasm)

15476. r_PAS_chr2-1_0115_peptide_translation
   2178 H2O + 1089 ATP + 1089 GTP + 23 L-Tyrosyl-tRNA(Tyr) + 35 L-Alanyl-tRNA(Ala) + 37 L-Arginyl-tRNA(Arg) + 19 L-Asparaginyl-tRNA(Asn) + 7 L-Cysteinyl-tRNA(Cys) + 15 L-Glutaminyl-tRNA(Gln) + 35 Glycyl-tRNA(Gly) + 13 L-Histidyl-tRNA(His) + 26 L-Isoleucyl-tRNA(Ile) + 55 L-Leucyl-tRNA(Leu) + 33 L-Lysine-tRNA (Lys) + 8 L-Methionyl-tRNA (Met) + 32 L-Phenylalanyl-tRNA(Phe) + 39 L-Prolyl-tRNA(Pro) + 32 L-Seryl-tRNA(Ser) + 29 L-Threonyl-tRNA(Thr) + 9 L-Tryptophanyl-tRNA(Trp) + 33 L-Valyl-tRNA(Val) + 35 L-Aspartyl-tRNA(Asp) + 29 L-Glutamyl-tRNA(Glu) → 2178 H+ + 2178 Phosphate + 1089 ADP + 1089 GDP + 23 tRNA(Tyr) + 35 tRNA(Ala) + 37 tRNA(Arg) + 19 tRNA(Asn) + 7 tRNA(Cys) + 15 tRNA(Gln) + 35 tRNA(Gly) + 13 tRNA(His) + 26 tRNA(Ile) + 55 tRNA(Leu) + 33 tRNA(Lys) + 8 tRNA(Met) + 32 tRNA(Phe) + 39 tRNA(Pro) + 32 tRNA(Ser) + 29 tRNA(Thr) + 9 tRNA(Trp) + 33 tRNA(Val) + 35 tRNA(Asp) + 29 tRNA (Glu) + PAS_chr2-1_0115_peptide  (cytoplasm)

15477. r_PAS_chr2-1_0120_peptide_translation
   1470 H2O + 735 ATP + 735 GTP + 13 L-Tyrosyl-tRNA(Tyr) + 23 L-Alanyl-tRNA(Ala) + 14 L-Arginyl-tRNA(Arg) + 20 L-Asparaginyl-tRNA(Asn) + 5 L-Cysteinyl-tRNA(Cys) + 10 L-Glutaminyl-tRNA(Gln) + 26 Glycyl-tRNA(Gly) + 6 L-Histidyl-tRNA(His) + 24 L-Isoleucyl-tRNA(Ile) + 36 L-Leucyl-tRNA(Leu) + 25 L-Lysine-tRNA (Lys) + 10 L-Methionyl-tRNA (Met) + 12 L-Phenylalanyl-tRNA(Phe) + 16 L-Prolyl-tRNA(Pro) + 37 L-Seryl-tRNA(Ser) + 25 L-Threonyl-tRNA(Thr) + L-Tryptophanyl-tRNA(Trp) + 27 L-Valyl-tRNA(Val) + 16 L-Aspartyl-tRNA(Asp) + 21 L-Glutamyl-tRNA(Glu) → 1470 H+ + 1470 Phosphate + 735 ADP + 735 GDP + 13 tRNA(Tyr) + 23 tRNA(Ala) + 14 tRNA(Arg) + 20 tRNA(Asn) + 5 tRNA(Cys) + 10 tRNA(Gln) + 26 tRNA(Gly) + 6 tRNA(His) + 24 tRNA(Ile) + 36 tRNA(Leu) + 25 tRNA(Lys) + 10 tRNA(Met) + 12 tRNA(Phe) + 16 tRNA(Pro) + 37 tRNA(Ser) + 25 tRNA(Thr) + tRNA(Trp) + 27 tRNA(Val) + 16 tRNA(Asp) + 21 tRNA (Glu) + PAS_chr2-1_0120_peptide  (cytoplasm)